Reactions with no subsystem in Ligilactobacillus salivarius (part 2 of 2)
Subsystem of Lactobacillus salivarius strain KLA002 (Tjmoutinho/Lactobacillus), a genome-scale metabolic model of Ligilactobacillus salivarius. It holds 279 reactions and 205 genes.

142. D-mannose-6-phosphate aldose-ketose-isomerase, EC 5.3.1.8
   D-mannose-6-phosphate ⇌ D-fructose-6-phosphate  (cytosol)
   Genes: 1624__SBML_DOTTSBML_DOT__peg_._1379

143. D-glucose-6-phosphate aldose-ketose-isomerase, EC 5.3.1.9
   D-glucose-6-phosphate ⇌ D-fructose-6-phosphate  (cytosol)
   Genes: 1624__SBML_DOTTSBML_DOT__peg_._690

144. Gal-beta1->3GalNAc-beta1->4Gal-beta1->4Glc-beta1->1'Cer galactohydrolase, EC 3.2.1.23
   H2O + GA1 ⇌ Galactose + GA2  (cytosol)
   Genes: 1624__SBML_DOTTSBML_DOT__peg_._1113

145. ATP:nucleoside-phosphate phosphotransferase, EC 2.7.4.4
   ATP + Nucleoside phosphate ⇌ ADP + NDP  (cytosol)
   Genes: 1624__SBML_DOTTSBML_DOT__peg_._2166

146. myristoyl-lipoteichoic acid synthesis (n=24), unlinked, D-alanine substituted
   24 ATP + 24 D-Alanine + Myristoyllipoteichoic acid (n=24), linked, unsubstituted → 24 PPi + 24 AMP + 50 H+ + Myristoyllipoteichoic acid (n=24), linked, D-alanine substituted  (cytosol)
   Genes: 1624__SBML_DOTTSBML_DOT__peg_._1016

147. L-Serine hydro-lyase (adding homocysteine), EC 4.2.1.22
   L-Serine + Homocysteine ⇌ H2O + Cystathionine  (cytosol)
   Genes: 1624__SBML_DOTTSBML_DOT__peg_._2294 or 1624__SBML_DOTTSBML_DOT__peg_._2294

148. diacylglycerol kinase (n-C14:1), EC 2.7.1.107
   ATP + 1,2-Diacyl-sn-glycerol ditetradec-7-enoyl ⇌ ADP + 1,2-ditetradec-7-enoyl-sn-glycerol 3-phosphate  (cytosol)
   Genes: 1624__SBML_DOTTSBML_DOT__peg_._1009

149. CDP-diacylglycerol synthetase (n-C14:1), EC 2.7.7.41
   CTP + 1,2-ditetradec-7-enoyl-sn-glycerol 3-phosphate ⇌ PPi + H+ + CDP-1,2-ditetradec-7-enoylglycerol  (cytosol)
   Genes: 1624__SBML_DOTTSBML_DOT__peg_._38

150. O3-acetyl-L-serine:thiosulfate 2-amino-2-carboxyethyltransferase (reducing, L-cysteine-forming), EC 2.5.1.47, 2.5.1.49
   H2S2O3 + O-Acetyl-L-serine + trdrd → Acetate + H+ + Sulfite + L-Cysteine + trdox  (cytosol)
   Genes: 1624__SBML_DOTTSBML_DOT__peg_._1299

151. thiomorpholine-3-carboxylate:NADP+ 5,6-oxidoreductase, EC 1.5.1.25
   NADP + Thiomorpholine 3-carboxylate ⇌ NADPH + H+ + 3,4-Dehydrothiomorpholine-3-carboxylate  (cytosol)
   Genes: 1624__SBML_DOTTSBML_DOT__peg_._1537

152. thiomorpholine-3-carboxylate:NAD+ 5,6-oxidoreductase, EC 1.5.1.25
   NAD + Thiomorpholine 3-carboxylate ⇌ NADH + H+ + 3,4-Dehydrothiomorpholine-3-carboxylate  (cytosol)
   Genes: 1624__SBML_DOTTSBML_DOT__peg_._1537

153. quinone reductase, EC 1.6.5.2, 1.6.5.3
   NADH + H+ + 2-Demethylmenaquinone 8 → NAD + 2-Demethylmenaquinol 8  (cytosol)
   Genes: 1624__SBML_DOTTSBML_DOT__peg_._1423 or 1624__SBML_DOTTSBML_DOT__peg_._1960 or 1624__SBML_DOTTSBML_DOT__peg_._513

154. rxn03185, EC 2.4.99.8
   CMP-N-acetylneuraminate + GD1a ⇌ CMP + H+ + GT1b  (cytosol)
   Genes: 1624__SBML_DOTTSBML_DOT__peg_._1405

155. rxn02687, EC 1.1.1.379, 1.2.1.-
   NAD + (R)-Mandelate ⇌ NADH + H+ + Benzoylformate  (cytosol)
   Genes: 1624__SBML_DOTTSBML_DOT__peg_._65

156. ATP:sedoheptulose 1-phosphotransferase, EC 2.7.1.3
   ATP + Volemulose ⇌ ADP + Sedoheptulose 1-phosphate  (cytosol)
   Genes: 1624__SBML_DOTTSBML_DOT__peg_._1285

157. reduced-riboflavin:NAD+ oxidoreductase, EC 1.5.1.30, 1.5.1.41
   NADH + 2 H+ + Riboflavin ⇌ NAD + Reduced riboflavin  (cytosol)
   Genes: 1624__SBML_DOTTSBML_DOT__peg_._1408

158. 2-Acetolactate carboxy-lyase, EC 4.1.1.5
   H+ + ALCTT → CO2 + ACTN  (cytosol)
   Genes: 1624__SBML_DOTTSBML_DOT__peg_._467

159. NAD kinase (dTTP), EC 2.7.1.23
   NAD + TTP ⇌ NADP + H+ + dTDP  (cytosol)
   Genes: 1624__SBML_DOTTSBML_DOT__peg_._846

160. methionyl aminopeptidase
   H2O + gly-pro-L → Glycine + L-Proline  (cytosol)
   Genes: 1624__SBML_DOTTSBML_DOT__peg_._97 or 1624__SBML_DOTTSBML_DOT__peg_._2019

161. lactate oxidation, EC 1.1.2.3
   L-Lactate + Ubiquinone-8 → Pyruvate + Ubiquinol-8  (cytosol)
   Genes: 1624__SBML_DOTTSBML_DOT__peg_._2125 or 1624__SBML_DOTTSBML_DOT__peg_._2202 or 1624__SBML_DOTTSBML_DOT__peg_._841

162. 2-Acetolactate pyruvate-lyase (carboxylating), EC 2.2.1.6
   TPP + ALCTT ⇌ Pyruvate + 2-Hydroxyethyl-ThPP  (cytosol)
   Genes: 1624__SBML_DOTTSBML_DOT__peg_._468

163. menaquinone biosynthesis protein-related, EC 2.5.1.64, 4.1.1.71, 4.1.3.-
   CO2 + Pyruvate + SHCHC → 2-Oxoglutarate + H+ + Isochorismate  (cytosol)

164. isopentadecanoyl-Diacylglycerol kinase, EC 2.7.1.107
   ATP + 1,2-Diisopentadecanoyl-sn-glycerol ⇌ ADP + 1,2-diisopentadecanoyl-sn-glycerol 3-phosphate  (cytosol)
   Genes: 1624__SBML_DOTTSBML_DOT__peg_._1009

165. isopentadecanoyl-phosphatidate cytidylyltransferase, EC 2.7.7.41
   CTP + 1,2-diisopentadecanoyl-sn-glycerol 3-phosphate ⇌ PPi + H+ + CDP-1,2-diisopentadecanoylglycerol  (cytosol)
   Genes: 1624__SBML_DOTTSBML_DOT__peg_._38

166. Biuret amidohydrolase, EC 3.5.1.84
   H2O + H+ + Biuret ⇌ CO2 + NH3 + Urea  (cytosol)
   Genes: 1624__SBML_DOTTSBML_DOT__peg_._1125 or 1624__SBML_DOTTSBML_DOT__peg_._2126

167. diacylglycerol kinase (n-C18:1), EC 2.7.1.107
   ATP + 1,2-Diacyl-sn-glycerol dioctadec-11-enoyl ⇌ ADP + 1,2-dioctadec-11-enoyl-sn-glycerol 3-phosphate  (cytosol)
   Genes: 1624__SBML_DOTTSBML_DOT__peg_._1009

168. CDP-diacylglycerol synthetase (n-C18:1), EC 2.7.7.41
   CTP + 1,2-dioctadec-11-enoyl-sn-glycerol 3-phosphate ⇌ PPi + H+ + CDP-1,2-dioctadec-11-enoylglycerol  (cytosol)
   Genes: 1624__SBML_DOTTSBML_DOT__peg_._38

169. diacylglycerol kinase (n-C16:0), EC 2.7.1.107
   ATP + 1,2-Diacyl-sn-glycerol dihexadecanoyl ⇌ ADP + 1,2-dihexadecanoyl-sn-glycerol 3-phosphate  (cytosol)
   Genes: 1624__SBML_DOTTSBML_DOT__peg_._1009

170. CDP-diacylglycerol synthetase (n-C16:0), EC 2.7.7.41
   CTP + 1,2-dihexadecanoyl-sn-glycerol 3-phosphate ⇌ PPi + H+ + CDP-1,2-dihexadecanoylglycerol  (cytosol)
   Genes: 1624__SBML_DOTTSBML_DOT__peg_._38

171. isopentadecanoyl-lipoteichoic acid synthesis (n=24), unlinked, D-alanine substituted
   24 ATP + 24 D-Alanine + Isopentadecanoyllipoteichoic acid (n=24), linked, unsubstituted → 24 PPi + 24 AMP + 48 H+ + Isopentadecanoyllipoteichoic acid (n=24), linked, D-alanine substituted  (cytosol)
   Genes: 1624__SBML_DOTTSBML_DOT__peg_._1016

172. 14-methyl-trans-pentadec-2-enoyl-ACP:NAD+ oxidoreductase (A-specific), EC 1.3.1.0
   NADH + H+ + 14-methyl-trans-pentadec-2-enoyl-ACP → NAD + 14-methyl-pentadecanoyl-ACP  (cytosol)
   Genes: 1624__SBML_DOTTSBML_DOT__peg_._1149

173. Undecaprenyl-diphospho-N-acetylmuramoyl-(N-acetylglucosamine)-, EC 6.3.1.2
   ATP + NH3 + Undecaprenyl-diphospho-N-acetylmuramoyl-(N-acetylglucosamine)-L-alanyl-D-glutamyl-L-lysyl-D-alanyl-D-alanine → ADP + Phosphate + H+ + Undecaprenyl-diphospho-N-acetylmuramoyl-(N-acetylglucosamine)-L-alanyl-D-glutaminyl-L-lysyl-D-alanyl-D-alanine  (cytosol)
   Genes: 1624__SBML_DOTTSBML_DOT__peg_._45

174. 10-methyl-trans-undec-2-enoyl-ACP:NAD+ oxidoreductase (A-specific), EC 1.3.1.0
   NADH + H+ + 10-methyl-trans-undec-2-enoyl-ACP → NAD + 10-methyl-undecanoyl-ACP  (cytosol)
   Genes: 1624__SBML_DOTTSBML_DOT__peg_._1149

175. 10-methyl-undecanoyl-ACP:malonyl-[acyl-carrier-protein] C-acyltransferase (decarboxylating), EC 2.3.1.0
   Malonyl-acyl-carrierprotein- + 10-methyl-undecanoyl-ACP → CO2 + ACP + 12-methyl-3-oxo-tridecanoyl-ACP  (cytosol)
   Genes: (1624__SBML_DOTTSBML_DOT__peg_._1139 or 1624__SBML_DOTTSBML_DOT__peg_._1547) and 1624__SBML_DOTTSBML_DOT__peg_._1143

176. 6-methyl-trans-hept-2-enoyl-ACP:NAD+ oxidoreductase (A-specific), EC 1.3.1.0
   NADH + H+ + 6-methyl-trans-hept-2-enoyl-ACP → NAD + 6-methyl-heptanoyl-ACP  (cytosol)
   Genes: 1624__SBML_DOTTSBML_DOT__peg_._1149

177. 6-methyl-heptanoyl-ACP:malonyl-[acyl-carrier-protein] C-acyltransferase (decarboxylating), EC 2.3.1.0
   Malonyl-acyl-carrierprotein- + 6-methyl-heptanoyl-ACP → CO2 + ACP + 8-methyl-3-oxo-nonanoyl-ACP  (cytosol)
   Genes: (1624__SBML_DOTTSBML_DOT__peg_._1139 or 1624__SBML_DOTTSBML_DOT__peg_._1547) and 1624__SBML_DOTTSBML_DOT__peg_._1143

178. guanylate kinase (GMP:dATP)
   H+ + dATP + GMP ⇌ GDP + dADP  (cytosol)
   Genes: 1624__SBML_DOTTSBML_DOT__peg_._2166

179. rxn03282, EC 1.1.1.1
   NAD + 5beta-Cholestane-3alpha,7alpha,26-triol ⇌ NADH + H+ + 3alpha,7alpha-Dihydroxy-5beta-cholestan-26-al  (cytosol)
   Genes: 1624__SBML_DOTTSBML_DOT__peg_._1296 or 1624__SBML_DOTTSBML_DOT__peg_._1762 or 1624__SBML_DOTTSBML_DOT__peg_._389

180. RNA transcription
   → RNA transcription  (cytosol)
   Genes: 1624__SBML_DOTTSBML_DOT__peg_._1254 and 1624__SBML_DOTTSBML_DOT__peg_._1255 and 1624__SBML_DOTTSBML_DOT__peg_._1468 and 1624__SBML_DOTTSBML_DOT__peg_._2150 and 1624__SBML_DOTTSBML_DOT__peg_._2229 and 1624__SBML_DOTTSBML_DOT__peg_._2310 and 1624__SBML_DOTTSBML_DOT__peg_._2311 and 1624__SBML_DOTTSBML_DOT__peg_._33 and 1624__SBML_DOTTSBML_DOT__peg_._995

181. alpha-D-Hexose 1-phosphate 1,6-phosphomutase, EC 5.4.2.2
   alpha-D-Hexose 1-phosphate ⇌ alpha-D-Hexose 6-phosphate  (cytosol)
   Genes: 1624__SBML_DOTTSBML_DOT__peg_._110

182. Acetyl-CoA:maltose O-acetyltransferase, EC 2.3.1.79
   Acetyl-CoA + Maltose → CoA + Acetyl-maltose  (cytosol)
   Genes: 1624__SBML_DOTTSBML_DOT__peg_._986

183. isotetradecanoyl-lipoteichoic acid synthesis (n=24), unlinked, D-alanine substituted
   24 ATP + 24 D-Alanine + Isotetradecanoyllipoteichoic acid (n=24), linked, unsubstituted → 24 PPi + 24 AMP + 48 H+ + Isotetradecanoyllipoteichoic acid (n=24), linked, D-alanine substituted  (cytosol)
   Genes: 1624__SBML_DOTTSBML_DOT__peg_._1016

184. aminopeptidase, EC 3.4.13.18
   H2O + Ala-Leu → L-Alanine + L-Leucine  (cytosol)
   Genes: 1624__SBML_DOTTSBML_DOT__peg_._97 or 1624__SBML_DOTTSBML_DOT__peg_._2019

185. Secondary_alcohol:NAD+ oxidoreductase, EC 1.1.1.1
   NAD + Secondary alcohol ⇌ NADH + H+ + Ketone  (cytosol)
   Genes: 1624__SBML_DOTTSBML_DOT__peg_._1296 or 1624__SBML_DOTTSBML_DOT__peg_._1762 or 1624__SBML_DOTTSBML_DOT__peg_._389

186. myristoyl-lipoteichoic acid synthesis (n=24), linked, glucose substituted, EC 2.4.1.52
   24 UDP-glucose + Myristoyllipoteichoic acid (n=24), linked, unsubstituted ⇌ 24 UDP + Myristoyllipoteichoic acid (n=24), linked, glucose substituted  (cytosol)
   Genes: 1624__SBML_DOTTSBML_DOT__peg_._1277

187. Protein biosynthesis
   → Protein biosynthesis  (cytosol)
   Genes: (1624__SBML_DOTTSBML_DOT__peg_._1394 or 1624__SBML_DOTTSBML_DOT__peg_._616) and (1624__SBML_DOTTSBML_DOT__peg_._1426 or 1624__SBML_DOTTSBML_DOT__peg_._2242) and 1624__SBML_DOTTSBML_DOT__peg_._1085 and 1624__SBML_DOTTSBML_DOT__peg_._1086 and 1624__SBML_DOTTSBML_DOT__peg_._1087 and 1624__SBML_DOTTSBML_DOT__peg_._1129 and 1624__SBML_DOTTSBML_DOT__peg_._1251 and 1624__SBML_DOTTSBML_DOT__peg_._1252 and 1624__SBML_DOTTSBML_DOT__peg_._1446 and 1624__SBML_DOTTSBML_DOT__peg_._1458 and 1624__SBML_DOTTSBML_DOT__peg_._1460 and 1624__SBML_DOTTSBML_DOT__peg_._1467 and 1624__SBML_DOTTSBML_DOT__peg_._1482 and 1624__SBML_DOTTSBML_DOT__peg_._1484 and 1624__SBML_DOTTSBML_DOT__peg_._1485 and 1624__SBML_DOTTSBML_DOT__peg_._1495 and 1624__SBML_DOTTSBML_DOT__peg_._169 and 1624__SBML_DOTTSBML_DOT__peg_._170 and 1624__SBML_DOTTSBML_DOT__peg_._1712 and 1624__SBML_DOTTSBML_DOT__peg_._1731 and 1624__SBML_DOTTSBML_DOT__peg_._1732 and 1624__SBML_DOTTSBML_DOT__peg_._1912 and 1624__SBML_DOTTSBML_DOT__peg_._1976 and 1624__SBML_DOTTSBML_DOT__peg_._2007 and 1624__SBML_DOTTSBML_DOT__peg_._2012 and 1624__SBML_DOTTSBML_DOT__peg_._2137 and 1624__SBML_DOTTSBML_DOT__peg_._2138 and 1624__SBML_DOTTSBML_DOT__peg_._2139 and 1624__SBML_DOTTSBML_DOT__peg_._2145 and 1624__SBML_DOTTSBML_DOT__peg_._2156 and 1624__SBML_DOTTSBML_DOT__peg_._2162 and 1624__SBML_DOTTSBML_DOT__peg_._2190 and 1624__SBML_DOTTSBML_DOT__peg_._2195 and 1624__SBML_DOTTSBML_DOT__peg_._2205 and 1624__SBML_DOTTSBML_DOT__peg_._2222 and 1624__SBML_DOTTSBML_DOT__peg_._2223 and 1624__SBML_DOTTSBML_DOT__peg_._2228 and 1624__SBML_DOTTSBML_DOT__peg_._2230 and 1624__SBML_DOTTSBML_DOT__peg_._2231 and 1624__SBML_DOTTSBML_DOT__peg_._2232 and 1624__SBML_DOTTSBML_DOT__peg_._2236 and 1624__SBML_DOTTSBML_DOT__peg_._2237 and 1624__SBML_DOTTSBML_DOT__peg_._2238 and 1624__SBML_DOTTSBML_DOT__peg_._2239 and 1624__SBML_DOTTSBML_DOT__peg_._2240 and 1624__SBML_DOTTSBML_DOT__peg_._2241 and 1624__SBML_DOTTSBML_DOT__peg_._2243 and 1624__SBML_DOTTSBML_DOT__peg_._2244 and 1624__SBML_DOTTSBML_DOT__peg_._2245 and 1624__SBML_DOTTSBML_DOT__peg_._2246 and 1624__SBML_DOTTSBML_DOT__peg_._2247 and 1624__SBML_DOTTSBML_DOT__peg_._2248 and 1624__SBML_DOTTSBML_DOT__peg_._2249 and 1624__SBML_DOTTSBML_DOT__peg_._2250 and 1624__SBML_DOTTSBML_DOT__peg_._2251 and 1624__SBML_DOTTSBML_DOT__peg_._2252 and 1624__SBML_DOTTSBML_DOT__peg_._2253 and 1624__SBML_DOTTSBML_DOT__peg_._2254 and 1624__SBML_DOTTSBML_DOT__peg_._2255 and 1624__SBML_DOTTSBML_DOT__peg_._2256 and 1624__SBML_DOTTSBML_DOT__peg_._251 and 1624__SBML_DOTTSBML_DOT__peg_._262 and 1624__SBML_DOTTSBML_DOT__peg_._274 and 1624__SBML_DOTTSBML_DOT__peg_._465 and 1624__SBML_DOTTSBML_DOT__peg_._611 and 1624__SBML_DOTTSBML_DOT__peg_._612 and 1624__SBML_DOTTSBML_DOT__peg_._731 and 1624__SBML_DOTTSBML_DOT__peg_._739 and 1624__SBML_DOTTSBML_DOT__peg_._761 and 1624__SBML_DOTTSBML_DOT__peg_._903 and 1624__SBML_DOTTSBML_DOT__peg_._904 and 1624__SBML_DOTTSBML_DOT__peg_._947 and 1624__SBML_DOTTSBML_DOT__peg_._949 and 1624__SBML_DOTTSBML_DOT__peg_._992 and 1624__SBML_DOTTSBML_DOT__peg_._993

188. isohexadecanoyl-Diacylglycerol kinase, EC 2.7.1.107
   ATP + 1,2-Diisohexadecanoyl-sn-glycerol ⇌ ADP + 1,2-diisohexadecanoyl-sn-glycerol 3-phosphate  (cytosol)
   Genes: 1624__SBML_DOTTSBML_DOT__peg_._1009

189. isohexadecanoyl-phosphatidate cytidylyltransferase, EC 2.7.7.41
   CTP + 1,2-diisohexadecanoyl-sn-glycerol 3-phosphate ⇌ PPi + H+ + CDP-1,2-diisohexadecanoylglycerol  (cytosol)
   Genes: 1624__SBML_DOTTSBML_DOT__peg_._38

190. palmitoyl-lipoteichoic acid synthesis (n=24), unlinked, D-alanine substituted
   24 ATP + 24 D-Alanine + Palmitoyllipoteichoic acid (n=24), linked, unsubstituted → 24 PPi + 24 AMP + 48 H+ + Palmitoyllipoteichoic acid (n=24), linked, D-alanine substituted  (cytosol)
   Genes: 1624__SBML_DOTTSBML_DOT__peg_._1016

191. isohexadecanoyl-lipoteichoic acid synthesis (n=24), unlinked, D-alanine substituted
   24 ATP + 24 D-Alanine + Isohexadecanoyllipoteichoic acid (n=24), linked, unsubstituted → 24 PPi + 24 AMP + 48 H+ + Isohexadecanoyllipoteichoic acid (n=24), linked, D-alanine substituted  (cytosol)
   Genes: 1624__SBML_DOTTSBML_DOT__peg_._1016

192. anteisopentadecanoyl-lipoteichoic acid synthesis (n=24), linked, glucose substituted, EC 2.4.1.52
   24 UDP-glucose + Anteisopentadecanoyllipoteichoic acid (n=24), linked, unsubstituted ⇌ 24 UDP + Anteisopentadecanoyllipoteichoic acid (n=24), linked, glucose substituted  (cytosol)
   Genes: 1624__SBML_DOTTSBML_DOT__peg_._1277

193. UDPglucosamine 4-epimerase, EC 5.1.3.16
   UDP-glucosamine ⇌ UDP-galactosamine  (cytosol)
   Genes: 1624__SBML_DOTTSBML_DOT__peg_._1108 or 1624__SBML_DOTTSBML_DOT__peg_._1170 or 1624__SBML_DOTTSBML_DOT__peg_._935

194. 3-Phospho-D-glyceroyl phosphate phosphohydrolase, EC 3.6.1.7
   H2O + 1,3-Bisphospho-D-glycerate → Phosphate + H+ + 3-Phosphoglycerate  (cytosol)
   Genes: 1624__SBML_DOTTSBML_DOT__peg_._1416

195. Arbutin 6-phosphate glucohydrolase, EC 3.2.1.86
   H2O + Arbutin-6P ⇌ D-glucose-6-phosphate + Quinol  (cytosol)
   Genes: 1624__SBML_DOTTSBML_DOT__peg_._1944

196. 6-phospho-beta-glucosidase
   H2O + Salicin-6P → D-glucose-6-phosphate + Saligenin  (cytosol)
   Genes: 1624__SBML_DOTTSBML_DOT__peg_._1944

197. ATP:erythritol 4-phosphotransferase, EC 2.7.1.27
   ATP + Phycite ⇌ ADP + D-Erythritol 4-phosphate  (cytosol)
   Genes: 1624__SBML_DOTTSBML_DOT__peg_._538

198. 3-Oxooctodecanoyl-ACP:malonyl-[acyl-carrier-protein] C-acyltransferase (decarboxylating), EC 2.3.1.0
   hexadecanoyl-acp + Malonyl-acyl-carrierprotein- → CO2 + ACP + 3-Oxooctodecanoyl-ACP  (cytosol)
   Genes: (1624__SBML_DOTTSBML_DOT__peg_._1139 or 1624__SBML_DOTTSBML_DOT__peg_._1547) and 1624__SBML_DOTTSBML_DOT__peg_._1143

199. rxn04132
   H2O + 5-Hydroxyisourate → CO2 + H+ + (R)-Allantoin  (cytosol)

200. ATP:viomycin O-phosphotransferase, EC 2.7.1.103
   ATP + Viomycin ⇌ ADP + H+ + O-Phosphoviomycin  (cytosol)
   Genes: 1624__SBML_DOTTSBML_DOT__peg_._1009

201. anteisopentadecanoyl-Diacylglycerol kinase, EC 2.7.1.107
   ATP + 1,2-Dianteisopentadecanoyl-sn-glycerol ⇌ ADP + 1,2-dianteisopentadecanoyl-sn-glycerol 3-phosphate  (cytosol)
   Genes: 1624__SBML_DOTTSBML_DOT__peg_._1009

202. anteisopentadecanoyl-phosphatidate cytidylyltransferase, EC 2.7.7.41
   CTP + 1,2-dianteisopentadecanoyl-sn-glycerol 3-phosphate ⇌ PPi + H+ + CDP-1,2-dianteisopentadecanoylglycerol  (cytosol)
   Genes: 1624__SBML_DOTTSBML_DOT__peg_._38

203. anteisopentadecanoyl-lipoteichoic acid synthesis (n=24), unlinked, D-alanine substituted
   24 ATP + 24 D-Alanine + Anteisopentadecanoyllipoteichoic acid (n=24), linked, unsubstituted → 24 PPi + 24 AMP + 47 H+ + Anteisopentadecanoyllipoteichoic acid (n=24), linked, D-alanine substituted  (cytosol)
   Genes: 1624__SBML_DOTTSBML_DOT__peg_._1016

204. ATP:protein-L-histidine N(pi)-phosphotransferase, EC 2.7.13.1
   ATP + Protein histidine ⇌ ADP + H+ + Protein N-pros-phosphohistidine  (cytosol)
   Genes: 1624__SBML_DOTTSBML_DOT__peg_._1450 or 1624__SBML_DOTTSBML_DOT__peg_._865

205. L-Serine hydro-lyase (adding homocysteine), EC 4.2.1.22
   L-Serine + Selenohomocysteine ⇌ H2O + Selenocystathionine  (cytosol)
   Genes: 1624__SBML_DOTTSBML_DOT__peg_._2294

206. isotetradecanoyl-lipoteichoic acid synthesis (n=24), linked, glucose substituted, EC 2.4.1.52
   24 UDP-glucose + Isotetradecanoyllipoteichoic acid (n=24), linked, unsubstituted ⇌ 24 UDP + Isotetradecanoyllipoteichoic acid (n=24), linked, glucose substituted  (cytosol)
   Genes: 1624__SBML_DOTTSBML_DOT__peg_._1277

207. rxn06750, EC 2.4.99.8
   CMP-N-acetylneuraminate + GM2 ⇌ CMP + H+ + GD2  (cytosol)
   Genes: 1624__SBML_DOTTSBML_DOT__peg_._1405

208. 4-methyl-trans-pent-2-enoyl-ACP:NAD+ oxidoreductase (A-specific), EC 1.3.1.0
   NADH + H+ + 4-methyl-trans-pent-2-enoyl-ACP → NAD + 4-methyl-pentanoyl-ACP  (cytosol)
   Genes: 1624__SBML_DOTTSBML_DOT__peg_._1149

209. 4-methyl-pentanoyl-ACP:malonyl-[acyl-carrier-protein] C-acyltransferase (decarboxylating), EC 2.3.1.0
   Malonyl-acyl-carrierprotein- + 4-methyl-pentanoyl-ACP → CO2 + ACP + 6-methyl-3-oxo-heptanoyl-ACP  (cytosol)
   Genes: (1624__SBML_DOTTSBML_DOT__peg_._1139 or 1624__SBML_DOTTSBML_DOT__peg_._1547) and 1624__SBML_DOTTSBML_DOT__peg_._1143

210. 12-methyl-trans-tridec-2-enoyl-ACP:NAD+ oxidoreductase (A-specific), EC 1.3.1.0
   NADH + H+ + 12-methyl-trans-tridec-2-enoyl-ACP → NAD + 12-methyl-tridecanoyl-ACP  (cytosol)
   Genes: 1624__SBML_DOTTSBML_DOT__peg_._1149

211. 12-methyl-tridecanoyl-ACP:malonyl-[acyl-carrier-protein] C-acyltransferase (decarboxylating), EC 2.3.1.0
   Malonyl-acyl-carrierprotein- + 12-methyl-tridecanoyl-ACP → CO2 + ACP + 14-methyl-3-oxo-pentadecanoyl-ACP  (cytosol)
   Genes: (1624__SBML_DOTTSBML_DOT__peg_._1139 or 1624__SBML_DOTTSBML_DOT__peg_._1547) and 1624__SBML_DOTTSBML_DOT__peg_._1143

212. [Protein]-L-serine epimerase, EC 5.1.1.16
   Protein serine ⇌ [Protein]-D-serine  (cytosol)
   Genes: 1624__SBML_DOTTSBML_DOT__peg_._145

213. CMP-N-acetylneuraminate:alpha-N-acetylneuraminyl-2,3-beta-D-galactoside alpha-2,8-N-acetylneuraminyltransferase, EC 2.4.99.8
   CMP-N-acetylneuraminate + alpha-N-Acetylneuraminyl-2,3-beta-D-galactosyl-R ⇌ CMP + H+ + alpha-N-Acetylneuraminyl-2,8-alpha-N-acetylneuraminyl-2,3-beta-D- galactosyl-R  (cytosol)
   Genes: 1624__SBML_DOTTSBML_DOT__peg_._1405

214. S-Methyl-3-phospho-1-thio-D-glycerate phosphohydrolase, EC 3.1.3.14
   H2O + S-Methyl-3-phospho-1-thio-D-glycerate ⇌ Phosphate + H+ + S-Methyl-1-thio-D-glycerate  (cytosol)
   Genes: 1624__SBML_DOTTSBML_DOT__peg_._1535

215. isohexadecanoyl-lipoteichoic acid synthesis (n=24), linked, glucose substituted, EC 2.4.1.52
   24 UDP-glucose + Isohexadecanoyllipoteichoic acid (n=24), linked, unsubstituted ⇌ 24 UDP + Isohexadecanoyllipoteichoic acid (n=24), linked, glucose substituted  (cytosol)
   Genes: 1624__SBML_DOTTSBML_DOT__peg_._1277

216. Lysolecithin 2,3-acylmutase, EC 5.4.1.1
   3-Lysolecithin ⇌ 2-Lysolecithin  (cytosol)
   Genes: 1624__SBML_DOTTSBML_DOT__peg_._1066 or 1624__SBML_DOTTSBML_DOT__peg_._341

217. 3-Hydroxy-2-methylpropanoate:NAD+ oxidoreductase, EC 1.1.1.31
   NAD + 3-Hydroxyisobutyrate ⇌ NADH + H+ + 3-Oxo-2-methylpropanoate  (cytosol)
   Genes: 1624__SBML_DOTTSBML_DOT__peg_._511

218. Dihydrolipoamide:NAD+ oxidoreductase, EC 1.8.1.4
   NAD + Dihydrolipoamide ⇌ NADH + H+ + Lipoamide  (cytosol)
   Genes: 1624__SBML_DOTTSBML_DOT__peg_._498 or 1624__SBML_DOTTSBML_DOT__peg_._871

219. diacylglycerol kinase (n-C12:0), EC 2.7.1.107
   ATP + 1,2-Diacyl-sn-glycerol didodecanoyl ⇌ ADP + 1,2-didodecanoyl-sn-glycerol 3-phosphate  (cytosol)
   Genes: 1624__SBML_DOTTSBML_DOT__peg_._1009

220. CDP-diacylglycerol synthetase (n-C12:0), EC 2.7.7.41
   CTP + 1,2-didodecanoyl-sn-glycerol 3-phosphate ⇌ PPi + H+ + CDP-1,2-didodecanoylglycerol  (cytosol)
   Genes: 1624__SBML_DOTTSBML_DOT__peg_._38

221. 6-phospho-beta-D-glucosyl-(1->4)-D-glucose 6-phosphoglucohydrolase, EC 3.2.1.86
   H2O + cellobiose 6-phoshate → D-Glucose + D-glucose-6-phosphate  (cytosol)
   Genes: 1624__SBML_DOTTSBML_DOT__peg_._1944 or 1624__SBML_DOTTSBML_DOT__peg_._1944

222. 8-methyl-trans-non-2-enoyl-ACP:NAD+ oxidoreductase (A-specific), EC 1.3.1.0
   NADH + H+ + 8-methyl-trans-non-2-enoyl-ACP → NAD + 8-methyl-nonanoyl-ACP  (cytosol)
   Genes: 1624__SBML_DOTTSBML_DOT__peg_._1149

223. 8-methyl-nonanoyl-ACP:malonyl-[acyl-carrier-protein] C-acyltransferase (decarboxylating), EC 2.3.1.0
   Malonyl-acyl-carrierprotein- + 8-methyl-nonanoyl-ACP → CO2 + ACP + 10-methyl-3-oxo-undecanoyl-ACP  (cytosol)
   Genes: (1624__SBML_DOTTSBML_DOT__peg_._1139 or 1624__SBML_DOTTSBML_DOT__peg_._1547) and 1624__SBML_DOTTSBML_DOT__peg_._1143

224. Undecaprenyl-diphospho-N-acetylmuramoyl-(N-acetylglucosamine)-, EC 6.3.1.2
   ATP + NH3 + Undecaprenyl-diphospho-N-acetylmuramoyl--N-acetylglucosamine-L-ala-D-glu-meso-2-6-diaminopimeloyl-D-ala-D-ala → ADP + Phosphate + H+ + Undecaprenyl-diphospho-N-acetylmuramoyl-(N-acetylglucosamine)-L-alanyl-D-glutaminyl-meso-2,6-diaminopimeloyl-D-alanyl-D-alanine  (cytosol)
   Genes: 1624__SBML_DOTTSBML_DOT__peg_._45

225. adenylate kinase (Inorganic triphosphate)
   AMP + Triphosphate ⇌ ADP + PPi  (cytosol)
   Genes: 1624__SBML_DOTTSBML_DOT__peg_._2234

226. rxn04133
   H2O + 5-Hydroxyisourate → CO2 + H+ + Allantoin  (cytosol)

227. Acetamide amidohydrolase, EC 3.5.1.4
   H2O + Acetamide → NH3 + Acetate  (cytosol)
   Genes: 1624__SBML_DOTTSBML_DOT__peg_._1899

228. hydrogen peroxide reductase (thioredoxin), EC 1.11.1.-
   H2O2 + trdrd → 2 H2O + trdox  (cytosol)
   Genes: Thioredoxin or Thioredoxin

229. trans-Octodec-2-enoyl-ACP:NAD+ oxidoreductase (A-specific), EC 1.3.1.0
   NADH + H+ + trans-Octodec-2-enoyl-ACP → NAD + Octodecanoyl-ACP  (cytosol)
   Genes: 1624__SBML_DOTTSBML_DOT__peg_._1149

230. isotetradecanoyl-Diacylglycerol kinase, EC 2.7.1.107
   ATP + 1,2-Diisotetradecanoyl-sn-glycerol ⇌ ADP + 1,2-diisotetradecanoyl-sn-glycerol 3-phosphate  (cytosol)
   Genes: 1624__SBML_DOTTSBML_DOT__peg_._1009

231. isotetradecanoyl-phosphatidate cytidylyltransferase, EC 2.7.7.41
   CTP + 1,2-diisotetradecanoyl-sn-glycerol 3-phosphate ⇌ PPi + H+ + CDP-1,2-diisotetradecanoylglycerol  (cytosol)
   Genes: 1624__SBML_DOTTSBML_DOT__peg_._38

232. rxn06759, EC 2.4.99.8
   CMP-N-acetylneuraminate + GM1 ⇌ CMP + H+ + GD1b  (cytosol)
   Genes: 1624__SBML_DOTTSBML_DOT__peg_._1405

233. diacylglycerol kinase (n-C14:0), EC 2.7.1.107
   ATP + 1,2-Diacyl-sn-glycerol ditetradecanoyl ⇌ ADP + 1,2-ditetradecanoyl-sn-glycerol 3-phosphate  (cytosol)
   Genes: 1624__SBML_DOTTSBML_DOT__peg_._1009

234. CDP-diacylglycerol synthetase (n-C14:0), EC 2.7.7.41
   CTP + 1,2-ditetradecanoyl-sn-glycerol 3-phosphate ⇌ PPi + H+ + CDP-1,2-ditetradecanoylglycerol  (cytosol)
   Genes: 1624__SBML_DOTTSBML_DOT__peg_._38

235. 2-dehydropantoate formaldehyde-lyase (3-methyl-2-oxobutanoate-forming), EC 2.1.2.11, 4.1.2.12
   2-Dehydropantoate ⇌ Formaldehyde + 3-Methyl-2-oxobutanoate  (cytosol)
   Genes: 1624__SBML_DOTTSBML_DOT__peg_._2105

236. formaldehyde:NAD+ oxidoreductase (mycothiol-formylating), EC 1.2.1.-, 1.2.1.66
   NAD + Formaldehyde + Mycothiol ⇌ NADH + H+ + S-Formylmycothiol  (cytosol)
   Genes: 1624__SBML_DOTTSBML_DOT__peg_._65

237. diacylglycerol kinase (n-C16:1), EC 2.7.1.107
   ATP + 1,2-Diacyl-sn-glycerol dihexadec-9-enoyl ⇌ ADP + 1,2-dihexadec-9-enoyl-sn-glycerol 3-phosphate  (cytosol)
   Genes: 1624__SBML_DOTTSBML_DOT__peg_._1009

238. CDP-diacylglycerol synthetase (n-C16:1), EC 2.7.7.41
   CTP + 1,2-dihexadec-9-enoyl-sn-glycerol 3-phosphate ⇌ PPi + H+ + CDP-1,2-dihexadec-9-enoylglycerol  (cytosol)
   Genes: 1624__SBML_DOTTSBML_DOT__peg_._38

239. TECA4S
   H2O + 30 UDP-glucose + 30 UDP-N-acetyl-D-galactosamine → 30 UDP + 30 H+ + 30 UMP + tcam  (cytosol)

240. anteisoheptadecanoyl-UDP-glucosyltransferase (monoglucosyl)
   UDP-glucose + 1,2-Dianteisoheptadecanoyl-sn-glycerol → UDP + Monoglucosyl-1,2 dianteisoheptadecanoylglycerol  (cytosol)

241. anteisoheptadecanoyl-UDP-glucosyltransferase (diglucosyl)
   UDP-glucose + Monoglucosyl-1,2 dianteisoheptadecanoylglycerol → UDP + Diglucosyl-1,2 dianteisoheptadecanoylglycerol  (cytosol)

242. anteisoheptadecanoyl-lipoteichoic acid synthesis (n=24), linked, unsubstituted, EC 2.7.8.12
   24 CDPglycerol + Diglucosyl-1,2 dianteisoheptadecanoylglycerol → 24 CMP + 24 H+ + Anteisoheptadecanoyllipoteichoic acid (n=24), linked, unsubstituted  (cytosol)

243. anteisoheptadecanoyl-lipoteichoic acid synthesis (n=24), linked, glucose substituted, EC 2.4.1.52
   24 UDP-glucose + Anteisoheptadecanoyllipoteichoic acid (n=24), linked, unsubstituted ⇌ 24 UDP + Anteisoheptadecanoyllipoteichoic acid (n=24), linked, glucose substituted  (cytosol)
   Genes: 1624__SBML_DOTTSBML_DOT__peg_._1277

244. anteisoheptadecanoyl-lipoteichoic acid synthesis (n=24), unlinked, D-alanine substituted
   24 ATP + 24 D-Alanine + Anteisoheptadecanoyllipoteichoic acid (n=24), linked, unsubstituted → 24 PPi + 24 AMP + 48 H+ + Anteisoheptadecanoyllipoteichoic acid (n=24), linked, D-alanine substituted  (cytosol)
   Genes: 1624__SBML_DOTTSBML_DOT__peg_._1016

245. anteisoheptadecanoyl-lipoteichoic acid synthesis (n=24), linked, N-acetylglucosamine substituted, EC 2.7.8.-
   24 UDP-N-acetylglucosamine + Anteisoheptadecanoyllipoteichoic acid (n=24), linked, unsubstituted → 24 UDP + Anteisoheptadecanoyllipoteichoic acid (n=24), linked, N-acetyl-D-glucosamine  (cytosol)

246. isoheptadecanoyl-UDP-glucosyltransferase (monoglucosyl)
   UDP-glucose + 1,2-Diisoheptadecanoyl-sn-glycerol → UDP + Monoglucosyl-1,2 diisoheptadecanoylglycerol  (cytosol)

247. isoheptadecanoyl-UDP-glucosyltransferase (diglucosyl)
   UDP-glucose + Monoglucosyl-1,2 diisoheptadecanoylglycerol → UDP + Diglucosyl-1,2 diisoheptadecanoylglycerol  (cytosol)

248. isoheptadecanoyl-lipoteichoic acid synthesis (n=24), linked, unsubstituted, EC 2.7.8.12
   24 CDPglycerol + Diglucosyl-1,2 diisoheptadecanoylglycerol → 24 CMP + 24 H+ + Isoheptadecanoyllipoteichoic acid (n=24), linked, unsubstituted  (cytosol)

249. isoheptadecanoyl-lipoteichoic acid synthesis (n=24), linked, glucose substituted, EC 2.4.1.52
   24 UDP-glucose + Isoheptadecanoyllipoteichoic acid (n=24), linked, unsubstituted ⇌ 24 UDP + Isoheptadecanoyllipoteichoic acid (n=24), linked, glucose substituted  (cytosol)
   Genes: 1624__SBML_DOTTSBML_DOT__peg_._1277

250. isoheptadecanoyl-lipoteichoic acid synthesis (n=24), unlinked, D-alanine substituted
   24 ATP + 24 D-Alanine + Isoheptadecanoyllipoteichoic acid (n=24), linked, unsubstituted → 24 PPi + 24 AMP + 48 H+ + Isoheptadecanoyllipoteichoic acid (n=24), linked, D-alanine substituted  (cytosol)
   Genes: 1624__SBML_DOTTSBML_DOT__peg_._1016

251. isoheptadecanoyl-lipoteichoic acid synthesis (n=24), linked, N-acetylglucosamine substituted, EC 2.7.8.-
   24 UDP-N-acetylglucosamine + Isoheptadecanoyllipoteichoic acid (n=24), linked, unsubstituted → 24 UDP + Isoheptadecanoyllipoteichoic acid (n=24), linked, N-acetyl-D-glucosamine  (cytosol)

252. CDP-glycerol:poly(glycerophosphate) glycerophosphotransferase, EC 2.7.8.12
   45 CDPglycerol + N-Acetyl-beta-D-mannosaminyl-1,4-N-acetyl-D- glucosaminyldiphosphoundecaprenol → 45 CMP + 45 H+ + Prenol-45n teichoic acid  (cytosol)

253. Poly(glycerol-phosphate) alpha-glucosyltransferase, EC 2.4.1.52
   45 UDP-glucose + Prenol-45n teichoic acid ⇌ 45 UDP + Prenol-45n teichoic acid-glucose substituted  (cytosol)
   Genes: 1624__SBML_DOTTSBML_DOT__peg_._1277

254. D-alanine-poly(phosphoribitol) ligase, EC 6.1.1.13
   45 ATP + 45 D-Alanine + Prenol-45n teichoic acid → 45 PPi + 45 AMP + 90 H+ + Prenol-45n teichoic acid-alanine substituted  (cytosol)
   Genes: 1624__SBML_DOTTSBML_DOT__peg_._1013 and 1624__SBML_DOTTSBML_DOT__peg_._1014 and 1624__SBML_DOTTSBML_DOT__peg_._1016

255. Lysophospholipase L1 (2-acylglycerophosphoglycerol, n-C18:0) (periplasm), EC 3.1.1.5
   H+ + ocdca + Glycerophosphoglycerol → H2O + 1-Acyl-sn-glycero-3-phosphoglycerol octadecanoyl  (cytosol)

256. Phospholipase A2 (phosphatidylglycerol, n-C18:0) (periplasm), EC 3.1.1.4
   H+ + ocdca + 1-Acyl-sn-glycero-3-phosphoglycerol octadecanoyl → H2O + Phosphatidylglycerol dioctadecanoyl  (cytosol)

257. stearoyl-cardiolipin synthase
   2 Phosphatidylglycerol dioctadecanoyl → Glycerol + Stearoylcardiolipin (B. subtilis)  (cytosol)

258. 2-octaprenyl-6-methoxyphenol hydroxylase
   O2 + 2-Octaprenyl-6-methoxyphenol → H2O + 2-Octaprenyl-6-methoxy-1,4-benzoquinone  (cytosol)

259. 2-octaprenylphenol hydroxylase
   O2 + 2 2-Octaprenylphenol → 2 2-Octaprenyl-6-hydroxyphenol  (cytosol)

260. stearoyl-UDP-glucosyltransferase (monoglucosyl)
   UDP-glucose + 1,2-Diacyl-sn-glycerol dioctadecanoyl → UDP + Monoglucosyl-1,2 distearoylglycerol  (cytosol)

261. stearoyl-UDP-glucosyltransferase (diglucosyl)
   UDP-glucose + Monoglucosyl-1,2 distearoylglycerol → UDP + Diglucosyl-1,2 distearoylglycerol  (cytosol)

262. stearoyl-lipoteichoic acid synthesis (n=24), linked, unsubstituted, EC 2.7.8.12
   24 CDPglycerol + Diglucosyl-1,2 distearoylglycerol → 24 CMP + 24 H+ + Stearoyllipoteichoic acid (n=24), linked, unsubstituted  (cytosol)

263. stearoyl-lipoteichoic acid synthesis (n=24), linked, glucose substituted, EC 2.4.1.52
   24 UDP-glucose + Stearoyllipoteichoic acid (n=24), linked, unsubstituted ⇌ 24 UDP + Stearoyllipoteichoic acid (n=24), linked, glucose substituted  (cytosol)
   Genes: 1624__SBML_DOTTSBML_DOT__peg_._1277

264. stearoyl-lipoteichoic acid synthesis (n=24), unlinked, D-alanine substituted
   24 ATP + 24 D-Alanine + Stearoyllipoteichoic acid (n=24), linked, unsubstituted → 24 PPi + 24 AMP + 48 H+ + Stearoyllipoteichoic acid (n=24), linked, D-alanine substituted  (cytosol)
   Genes: 1624__SBML_DOTTSBML_DOT__peg_._1016

265. stearoyl-lipoteichoic acid synthesis (n=24), linked, N-acetylglucosamine substituted, EC 2.7.8.-
   24 UDP-N-acetylglucosamine + Stearoyllipoteichoic acid (n=24), linked, unsubstituted → 24 UDP + Stearoyllipoteichoic acid (n=24), linked, N-acetyl-D-glucosamine  (cytosol)

266. Squalene epoxidase, endoplasmic reticular (NAD)
   H2O + NAD + Squalene 2,3-oxide → NADH + O2 + H+ + Supraene  (cytosol)

267. Adenosine 3',5'-bisphosphate 3'-phosphohydrolase, EC 3.1.3.7
   H2O + Adenosine 3-5-bisphosphate → Phosphate + AMP  (cytosol)

268. Lysophospholipase L2 (2-acylglycerophosphoethanolamine, n-C18:0), EC 3.1.1.5
   H+ + Glycerophosphoethanolamine + ocdca → H2O + 2-Acyl-sn-glycero-3-phosphoethanolamine (n-C18:0)  (cytosol)

269. Phospholipase A1 (phosphatidylethanolamine, n-C18:0) (periplasm), EC 3.1.1.32
   H+ + ocdca + 2-Acyl-sn-glycero-3-phosphoethanolamine (n-C18:0) → H2O + phosphatidylethanolamine dioctadecanoyl  (cytosol)

270. biotin-carboxyl-carrier-protein:carbon-dioxide ligase (ADP-forming), EC 6.3.4.14
   ATP + H2CO3 + Holo-[carboxylase] ⇌ ADP + Phosphate + H+ + Carboxybiotin-carboxyl-carrier protein  (cytosol)
   Genes: 1624__SBML_DOTTSBML_DOT__peg_._1144 and 1624__SBML_DOTTSBML_DOT__peg_._1146 and 1624__SBML_DOTTSBML_DOT__peg_._79

271. Acetyl-CoA:carbon-dioxide ligase (ADP-forming), EC 6.4.1.2
   Acetyl-CoA + Carboxybiotin-carboxyl-carrier protein → Malonyl-CoA + Holo-[carboxylase]  (cytosol)
   Genes: 1624__SBML_DOTTSBML_DOT__peg_._1147 and 1624__SBML_DOTTSBML_DOT__peg_._1148

272. NADH dehydrogenase (menaquinone-8 & 0 protons), EC 1.6.5.3
   NADH + H+ + Menaquinone 8 → NAD + Menaquinol 8  (cytosol)
   Genes: 1624__SBML_DOTTSBML_DOT__peg_._1423 or 1624__SBML_DOTTSBML_DOT__peg_._1960 or 1624__SBML_DOTTSBML_DOT__peg_._513

273. glycogen synthase (ADPGlc), EC 2.4.1.21
   ADPglucose + glycogen(n-1) ⇌ ADP + Glycogen  (cytosol)
   Genes: 1624__SBML_DOTTSBML_DOT__peg_._122

274. 1,4-alpha-glucan-branching enzyme
   Phosphate + Glycogen ⇌ Glucose-1-phosphate + glycogen(n-1)  (cytosol)
   Genes: 1624__SBML_DOTTSBML_DOT__peg_._121

275. L-Lactate dehydrogenase (menaquinone), EC 1.1.2.3
   L-Lactate + Menaquinone 8 → Pyruvate + Menaquinol 8  (cytosol)
   Genes: 1624__SBML_DOTTSBML_DOT__peg_._2125 or 1624__SBML_DOTTSBML_DOT__peg_._2202 or 1624__SBML_DOTTSBML_DOT__peg_._841

276. S-adenosylmethione:2-demthylmenaquinone methyltransferase (menaquinone 7)
   S-Adenosyl-homocysteine + H+ + Menaquinone 7 → S-Adenosyl-L-methionine + 2dmmq7  (cytosol)

277. S-adenosylmethione:2-demethylmenaquinone methyltransferase
   S-Adenosyl-L-methionine + 2-Demethylmenaquinone 8 → S-Adenosyl-homocysteine + H+ + Menaquinone 8  (cytosol)

278. 1,4-dihydroxy-2-naphthoate octaprenyltransferase
   NADH + CO2 + PPi + H+ + 2dmmq7 → NAD + 1-4-Dihydroxy-2-naphthoate + all-trans-Heptaprenyl diphosphate  (cytosol)

279. rxn12008, EC 2.5.1.-
   Isopentenyldiphosphate + all-trans-Heptaprenyl diphosphate → PPi + H+ + Farnesylfarnesylgeraniol  (cytosol)